galactolipid synthesis, prokaryotic pathway in an organism or community that the file does not name
Subsystem of Model Exported from COBRA Toolbox (emilpaulitz/PCM), a genome-scale metabolic model of an organism or community that the file does not name. It holds 27 reactions and 4 genes.

- UDP-alpha-D-galactose [chloroplast] + [GL0201] DG(16:0/16:0) [chloroplastMembrane] => Uridine diphosphate [chloroplast] + H+, proton [chloroplast] + [GL0501] MGDG(16:0/16:0) [chloroplastMembrane]. monogalactosyldiacylglycerol synthase (EC 2.4.1.46), no gene assigned. PMID 11553816.
- O2, oxygen [chloroplast] + 2 H+, proton [chloroplast] + 2 Reduced ferredoxin [chloroplast] + [GL0501] MGDG(16:0/16:0) [chloroplastMembrane] => 2 H2O, water [chloroplast] + 2 Oxidized ferredoxin [chloroplast] + [GL0501] MGDG(16:0/16:1(7Z)) [chloroplastMembrane]. palmitoyl-(glycerolipid) 7-desaturase (EC 1.14.19.42), encoded by ATIshikawa_3G24970. PMID 15579662.
- O2, oxygen [chloroplast] + 2 H+, proton [chloroplast] + 2 Reduced ferredoxin [chloroplast] + [GL0501] MGDG(16:0/16:1(7Z)) [chloroplastMembrane] => 2 H2O, water [chloroplast] + 2 Oxidized ferredoxin [chloroplast] + [GL0501] MGDG(16:1(7Z)/16:1(7Z)) [chloroplastMembrane]. palmitoyl-(glycerolipid) 7-desaturase (EC 1.14.19.42), encoded by ATIshikawa_3G24970. PMID 15579662.
- O2, oxygen [chloroplast] + 2 H+, proton [chloroplast] + 2 Reduced ferredoxin [chloroplast] + [GL0501] MGDG(16:1(7Z)/16:1(7Z)) [chloroplastMembrane] => 2 H2O, water [chloroplast] + 2 Oxidized ferredoxin [chloroplast] + [GL0501] MGDG(16:1(7Z)/16:2(7Z,10Z)) [chloroplastMembrane]. omega-6 fatty acid desaturase, chloroplastic (EC 1.14.19.23), encoded by ATIshikawa_4G38520.
- O2, oxygen [chloroplast] + 2 H+, proton [chloroplast] + 2 Reduced ferredoxin [chloroplast] + [GL0501] MGDG(16:1(7Z)/16:2(7Z,10Z)) [chloroplastMembrane] => 2 H2O, water [chloroplast] + 2 Oxidized ferredoxin [chloroplast] + [GL0501] MGDG(16:2(7Z,10Z)/16:2(7Z,10Z)) [chloroplastMembrane]. omega-6 fatty acid desaturase, chloroplastic (EC 1.14.19.23), encoded by ATIshikawa_4G38520.
- O2, oxygen [chloroplast] + 2 H+, proton [chloroplast] + 2 Reduced ferredoxin [chloroplast] + [GL0501] MGDG(16:2(7Z,10Z)/16:2(7Z,10Z)) [chloroplastMembrane] => 2 H2O, water [chloroplast] + 2 Oxidized ferredoxin [chloroplast] + [GL0501] MGDG(16:2(7Z,10Z)/16:3(7Z,10Z,13Z)) [chloroplastMembrane]. sn-2 acyl-lipid omega-3 desaturase, chloroplastic (EC 1.14.19.35), encoded by ATIshikawa_3G19990 or ATIshikawa_5G14310. PMID 15545277.
- O2, oxygen [chloroplast] + 2 H+, proton [chloroplast] + 2 Reduced ferredoxin [chloroplast] + [GL0501] MGDG(16:0/16:1(7Z)) [chloroplastMembrane] => 2 H2O, water [chloroplast] + 2 Oxidized ferredoxin [chloroplast] + [GL0501] MGDG(16:0/16:2(7Z,10Z)) [chloroplastMembrane]. omega-6 fatty acid desaturase, chloroplastic (EC 1.14.19.23), encoded by ATIshikawa_4G38520.
- O2, oxygen [chloroplast] + 2 H+, proton [chloroplast] + 2 Reduced ferredoxin [chloroplast] + [GL0501] MGDG(16:0/16:2(7Z,10Z)) [chloroplastMembrane] => 2 H2O, water [chloroplast] + 2 Oxidized ferredoxin [chloroplast] + [GL0501] MGDG(16:0/16:3(7Z,10Z,13Z)) [chloroplastMembrane]. sn-2 acyl-lipid omega-3 desaturase, chloroplastic (EC 1.14.19.35), encoded by ATIshikawa_3G19990 or ATIshikawa_5G14310. PMID 15545277.
- O2, oxygen [chloroplast] + 2 H+, proton [chloroplast] + 2 Reduced ferredoxin [chloroplast] + [GL0501] MGDG(18:1(9Z)/16:0), prokaryotic [chloroplastMembrane] => 2 H2O, water [chloroplast] + 2 Oxidized ferredoxin [chloroplast] + [GL0501] MGDG(18:1(9Z)/16:1(7Z)), prokaryotic [chloroplastMembrane]. palmitoyl-(glycerolipid) 7-desaturase (EC 1.14.19.42), encoded by ATIshikawa_3G24970. PMID 15579662.
- O2, oxygen [chloroplast] + 2 H+, proton [chloroplast] + 2 Reduced ferredoxin [chloroplast] + [GL0501] MGDG(18:1(9Z)/16:1(7Z)), prokaryotic [chloroplastMembrane] => 2 H2O, water [chloroplast] + 2 Oxidized ferredoxin [chloroplast] + [GL0501] MGDG(18:2(9Z,12Z)/16:1(7Z)), prokaryotic [chloroplastMembrane]. omega-6 fatty acid desaturase, chloroplastic (EC 1.14.19.23), encoded by ATIshikawa_4G38520.
- O2, oxygen [chloroplast] + 2 H+, proton [chloroplast] + 2 Reduced ferredoxin [chloroplast] + [GL0501] MGDG(18:2(9Z,12Z)/16:1(7Z)), prokaryotic [chloroplastMembrane] => 2 H2O, water [chloroplast] + 2 Oxidized ferredoxin [chloroplast] + [GL0501] MGDG(18:2(9Z,12Z)/16:2(7Z,10Z)), prokaryotic [chloroplastMembrane]. omega-6 fatty acid desaturase, chloroplastic (EC 1.14.19.23), encoded by ATIshikawa_4G38520.
- O2, oxygen [chloroplast] + 2 H+, proton [chloroplast] + 2 Reduced ferredoxin [chloroplast] + [GL0501] MGDG(18:2(9Z,12Z)/16:2(7Z,10Z)), prokaryotic [chloroplastMembrane] => 2 H2O, water [chloroplast] + 2 Oxidized ferredoxin [chloroplast] + [GL0501] MGDG(18:2(9Z,12Z)/16:3(7Z,10Z,13Z)), prokaryotic [chloroplastMembrane]. sn-2 acyl-lipid omega-3 desaturase, chloroplastic (EC 1.14.19.35), encoded by ATIshikawa_3G19990 or ATIshikawa_5G14310. PMID 15545277.
- O2, oxygen [chloroplast] + 2 H+, proton [chloroplast] + 2 Reduced ferredoxin [chloroplast] + [GL0501] MGDG(18:2(9Z,12Z)/16:3(7Z,10Z,13Z)), prokaryotic [chloroplastMembrane] => 2 H2O, water [chloroplast] + 2 Oxidized ferredoxin [chloroplast] + [GL0501] MGDG(18:3(9Z,12Z,15Z)/16:3(7Z,10Z,13Z)), prokaryotic [chloroplastMembrane]. sn-2 acyl-lipid omega-3 desaturase, chloroplastic (EC 1.14.19.35), encoded by ATIshikawa_3G19990 or ATIshikawa_5G14310. PMID 15545277.
- O2, oxygen [chloroplast] + 2 H+, proton [chloroplast] + 2 Reduced ferredoxin [chloroplast] + [GL0501] MGDG(18:2(9Z,12Z)/16:2(7Z,10Z)), prokaryotic [chloroplastMembrane] => 2 H2O, water [chloroplast] + 2 Oxidized ferredoxin [chloroplast] + [GL0501] MGDG(18:3(9Z,12Z,15Z)/16:2(7Z,10Z)), prokaryotic [chloroplastMembrane]. sn-2 acyl-lipid omega-3 desaturase, chloroplastic (EC 1.14.19.35), encoded by ATIshikawa_3G19990 or ATIshikawa_5G14310. PMID 15545277.
- O2, oxygen [chloroplast] + 2 H+, proton [chloroplast] + 2 Reduced ferredoxin [chloroplast] + [GL0501] MGDG(18:3(9Z,12Z,15Z)/16:2(7Z,10Z)), prokaryotic [chloroplastMembrane] => 2 H2O, water [chloroplast] + 2 Oxidized ferredoxin [chloroplast] + [GL0501] MGDG(18:3(9Z,12Z,15Z)/16:3(7Z,10Z,13Z)), prokaryotic [chloroplastMembrane]. sn-2 acyl-lipid omega-3 desaturase, chloroplastic (EC 1.14.19.35), encoded by ATIshikawa_3G19990 or ATIshikawa_5G14310. PMID 15545277.
- O2, oxygen [chloroplast] + 2 H+, proton [chloroplast] + 2 Reduced ferredoxin [chloroplast] + [GL0501] MGDG(18:1(9Z)/16:1(7Z)), prokaryotic [chloroplastMembrane] => 2 H2O, water [chloroplast] + 2 Oxidized ferredoxin [chloroplast] + [GL0501] MGDG(18:1(9Z)/16:2(7Z,10Z)), prokaryotic [chloroplastMembrane]. omega-6 fatty acid desaturase, chloroplastic (EC 1.14.19.23), encoded by ATIshikawa_4G38520.
- O2, oxygen [chloroplast] + 2 H+, proton [chloroplast] + 2 Reduced ferredoxin [chloroplast] + [GL0501] MGDG(18:1(9Z)/16:2(7Z,10Z)), prokaryotic [chloroplastMembrane] => 2 H2O, water [chloroplast] + 2 Oxidized ferredoxin [chloroplast] + [GL0501] MGDG(18:2(9Z,12Z)/16:2(7Z,10Z)), prokaryotic [chloroplastMembrane]. omega-6 fatty acid desaturase, chloroplastic (EC 1.14.19.23), encoded by ATIshikawa_4G38520.
- O2, oxygen [chloroplast] + 2 H+, proton [chloroplast] + 2 Reduced ferredoxin [chloroplast] + [GL0501] DGDG(18:1(9Z)/16:0), prokaryotic [chloroplastMembrane] => 2 H2O, water [chloroplast] + 2 Oxidized ferredoxin [chloroplast] + [GL0501] DGDG(18:2(9Z,12Z)/16:0), prokaryotic [chloroplastMembrane]. omega-6 fatty acid desaturase, chloroplastic (EC 1.14.19.23), encoded by ATIshikawa_4G38520.
- O2, oxygen [chloroplast] + 2 H+, proton [chloroplast] + 2 Reduced ferredoxin [chloroplast] + [GL0501] DGDG(18:2(9Z,12Z)/16:0), prokaryotic [chloroplastMembrane] => 2 H2O, water [chloroplast] + 2 Oxidized ferredoxin [chloroplast] + [GL0501] DGDG(18:3(9Z,12Z,15Z)/16:0), prokaryotic [chloroplastMembrane]. sn-2 acyl-lipid omega-3 desaturase, chloroplastic (EC 1.14.19.35), encoded by ATIshikawa_3G19990 or ATIshikawa_5G14310. PMID 15545277.
- O2, oxygen [chloroplast] + 2 H+, proton [chloroplast] + 2 Reduced ferredoxin [chloroplast] + [GL0501] DGDG(18:1(9Z)/16:2(7Z,10Z)), prokaryotic [chloroplastMembrane] => 2 H2O, water [chloroplast] + 2 Oxidized ferredoxin [chloroplast] + [GL0501] DGDG(18:2(9Z,12Z)/16:2(7Z,10Z)), prokaryotic [chloroplastMembrane]. omega-6 fatty acid desaturase, chloroplastic (EC 1.14.19.23), encoded by ATIshikawa_4G38520.
- O2, oxygen [chloroplast] + 2 H+, proton [chloroplast] + 2 Reduced ferredoxin [chloroplast] + [GL0501] DGDG(18:2(9Z,12Z)/16:2(7Z,10Z)), prokaryotic [chloroplastMembrane] => 2 H2O, water [chloroplast] + 2 Oxidized ferredoxin [chloroplast] + [GL0501] DGDG(18:3(9Z,12Z,15Z)/16:2(7Z,10Z)), prokaryotic [chloroplastMembrane]. sn-2 acyl-lipid omega-3 desaturase, chloroplastic (EC 1.14.19.35), encoded by ATIshikawa_3G19990 or ATIshikawa_5G14310. PMID 15545277.
- O2, oxygen [chloroplast] + 2 H+, proton [chloroplast] + 2 Reduced ferredoxin [chloroplast] + [GL0501] DGDG(16:1(7Z)/16:1(7Z)) [chloroplastMembrane] => 2 H2O, water [chloroplast] + 2 Oxidized ferredoxin [chloroplast] + [GL0501] DGDG(16:1(7Z)_16:2(7Z,10Z)) [chloroplastMembrane]. omega-6 fatty acid desaturase, chloroplastic (EC 1.14.19.23), encoded by ATIshikawa_4G38520.
- O2, oxygen [chloroplast] + 2 H+, proton [chloroplast] + 2 Reduced ferredoxin [chloroplast] + [GL0501] DGDG(16:1(7Z)_16:2(7Z,10Z)) [chloroplastMembrane] => 2 H2O, water [chloroplast] + 2 Oxidized ferredoxin [chloroplast] + [GL0501] DGDG(16:2(7Z,10Z)/16:2(7Z,10Z)) [chloroplastMembrane]. omega-6 fatty acid desaturase, chloroplastic (EC 1.14.19.23), encoded by ATIshikawa_4G38520.
- O2, oxygen [chloroplast] + 2 H+, proton [chloroplast] + 2 Reduced ferredoxin [chloroplast] + [GL0501] DGDG(16:2(7Z,10Z)/16:2(7Z,10Z)) [chloroplastMembrane] => 2 H2O, water [chloroplast] + 2 Oxidized ferredoxin [chloroplast] + [GL0501] DGDG(16:2(7Z,10Z)/16:3(7Z,10Z,13Z)) [chloroplastMembrane]. sn-2 acyl-lipid omega-3 desaturase, chloroplastic (EC 1.14.19.35), encoded by ATIshikawa_3G19990 or ATIshikawa_5G14310. PMID 15545277.
- O2, oxygen [chloroplast] + 2 H+, proton [chloroplast] + 2 Reduced ferredoxin [chloroplast] + [GL0501] DGDG(18:2(9Z,12Z)/16:3(7Z,10Z,13Z)), prokaryotic [chloroplastMembrane] => 2 H2O, water [chloroplast] + 2 Oxidized ferredoxin [chloroplast] + [GL0501] DGDG(18:3(9Z,12Z,15Z)/16:3(7Z,10Z,13Z)), prokaryotic [chloroplastMembrane]. sn-2 acyl-lipid omega-3 desaturase, chloroplastic (EC 1.14.19.35), encoded by ATIshikawa_3G19990 or ATIshikawa_5G14310. PMID 15545277.
- UDP-alpha-D-galactose [chloroplast] + [GL0501] MGDG(16:0/16:0) [chloroplastMembrane] => Uridine diphosphate [chloroplast] + H+, proton [chloroplast] + [GL0501] DGDG(16:0/16:0) [chloroplastMembrane]. digalactosyldiacylglycerol synthase (EC 2.4.1.241), no gene assigned.
- UDP-alpha-D-galactose [chloroplast] + [GL0201] DG(18:1(9Z)/16:0), prokaryotic [chloroplastMembrane] => Uridine diphosphate [chloroplast] + H+, proton [chloroplast] + [GL0501] MGDG(18:1(9Z)/16:0), prokaryotic [chloroplastMembrane]. monogalactosyldiacylglycerol synthase (EC 2.4.1.46), no gene assigned. PMID 11553816.

Genes: ATIshikawa_3G24970, ATIshikawa_4G38520, ATIshikawa_3G19990, ATIshikawa_5G14310